Oxidative phosphorylation - Arthrobacter sp. ERGS1:01
KEGG pathway are00190
Organism: Arthrobacter sp. ERGS1:01 (Prokaryotes > Bacteria > Actinomycetota > Arthrobacter)
Derived from the reference map by orthology, which does not show that the pathway is active here.
Class: Metabolism > Energy metabolism

Reactions
* Succinate + Quinone => Fumarate + Hydroquinone. Quinone + Succinate <=> Hydroquinone + Fumarate (R02164, EC 1.3.5.1). Catalysed by succinate dehydrogenase flavoprotein subunit: AL755_05540; succinate dehydrogenase iron-sulfur subunit: AL755_05535; succinate dehydrogenase cytochrome b subunit: AL755_05550; succinate dehydrogenase membrane anchor subunit: AL755_05545.

Other genes on the map
* AL755_05640: NADH dehydrogenase [K03885; EC 1.6.5.9]
* AL755_12095: ubiquinol-cytochrome C reductase [K03890; EC 7.1.1.8]
* AL755_12100: ubiquinol-cytochrome c reductase cytochrome b subunit [K03891; EC 7.1.1.8]
* AL755_12090: cystathionine beta-lyase [K03889; EC 7.1.1.8]
* AL755_11430: protoheme IX farnesyltransferase [K02257; EC 2.5.1.141]
* AL755_12115: cytochrome C oxidase subunit IV [K27109; EC 7.1.1.9]
* AL755_12085: cytochrome B [K02276; EC 7.1.1.9]
* AL755_12120: cytochrome C oxidase subunit I [K02274; EC 7.1.1.9]
* AL755_12125: cytochrome C oxidase subunit II [K02275; EC 7.1.1.9]
* AL755_11435: cytochrome oxidase assembly protein [K02259; EC 1.17.99.9]
* AL755_08740: cytochrome BD ubiquinol oxidase subunit I [K00425; EC 7.1.1.7]
* AL755_08745: cytochrome C oxidase assembly protein [K00426; EC 7.1.1.7]
* AL755_15665: ATP F0F1 synthase subunit beta [K02112; EC 7.1.2.2, 7.2.2.1]
* AL755_15670: ATP synthase F0F1 subunit gamma [K02115]
* AL755_15680: ATP synthase subunit delta [K02113]
* AL755_15660: ATP synthase F0F1 subunit epsilon [K02114]
* AL755_15695: ATP synthase subunit A [K02108]
* AL755_15685: ATP synthase F0F1 subunit B [K02109]
* AL755_15690: ATP synthase subunit C [K02110]
* AL755_00715: inorganic pyrophosphatase [K01507; EC 3.6.1.1]
* AL755_18940: polyphosphate kinase [K00937; EC 2.7.4.1]
* AL755_07655: polyphosphate kinase [K22468; EC 2.7.4.34]

Modules complete in this genome
* Succinate dehydrogenase, prokaryotes (M00149)
* Cytochrome bc1 complex respiratory unit (M00151)
* Cytochrome c oxidase, prokaryotes (M00155)
